AGORA2 Streptococcus agalactiae MRI Z1 023: Nucleotide salvage pathway
Organism: Streptococcus agalactiae MRI Z1 023
4 reactions and 8 genes.

1. Adenine Phosphoribosyltransferase, EC 2.4.2.7, 2.4.2.8
   Adenine + 5-Phospho-alpha-D-ribose 1-diphosphate → AMP + Diphosphate  (cytosol)
   Genes: SAG0141_RS116720 or QOR44_RS06015 [WP_000365343.1]
   Rhea 16612; KEGG R00190; MetaNetX MNXR95482

2. Guanine Phosphoribosyltransferase, EC 2.4.2.22, 2.4.2.7, 2.4.2.8
   Guanine + 5-Phospho-alpha-D-ribose 1-diphosphate → GMP + Diphosphate  (cytosol)
   Genes: SAG0141_RS120940 or hpt [WP_000892188.1]
   Rhea 25427; KEGG R01229; MetaNetX MNXR100409

3. Hypoxanthine Phosphoribosyltransferase (Hypoxanthine), EC 2.4.2.8
   Hypoxanthine + 5-Phospho-alpha-D-ribose 1-diphosphate → IMP + Diphosphate  (cytosol)
   Genes: hpt [WP_000892188.1] or SAG0141_RS120940
   Rhea 17976; KEGG R01132; MetaNetX MNXR100752

4. uracil phosphoribosyltransferase, EC 2.4.2.9
   5-Phospho-alpha-D-ribose 1-diphosphate + uracil → Diphosphate + UMP  (cytosol)
   Genes: (SAG0141_RS119480 or upp [WP_000514490.1] or WP_017647024.1 or SAG0141_RS118480) and SAG0141_RS119480
   KEGG R00966; MetaNetX MNXR105142